Tropane, piperidine and pyridine alkaloid biosynthesis in Chlamydia trachomatis D/SotonD5
Subsystem of Path2Models BMID000000142484, a genome-scale metabolic model of Chlamydia trachomatis D/SotonD5. It holds 1 reaction and 1 gene.
The model assigns no subsystems; reactions are grouped by the KEGG pathway of their KEGG reaction, so a group may be only a fragment of its pathway. Arrows are two-way because the pipeline did not curate directions.

1. L-Phenylalanine:2-oxoglutarate aminotransferase (MNXR32168_i), EC 2.6.1.1, 2.6.1.24, 2.6.1.42, 2.6.1.5, 2.6.1.57, 2.6.1.58, 2.6.1.60, 2.6.1.7, 2.6.1.9
   2-oxoglutarate + L-phenylalanine <-> keto-phenylpyruvate + L-glutamate  (intracellular)
   Genes: MetaCyc_GJU4_672_MONOMER